Pentose and glucuronate interconversions in Campylobacter lari RM2100
Subsystem of AGORA 1.03 Campylobacter lari RM2100, a genome-scale metabolic model of Campylobacter lari RM2100. It holds 4 reactions and 3 genes.

- D-ribulose 5-phosphate(2-) ⇌ D-Arabinose 5-phosphate in the cytosol. arabinose-5-phosphate isomerase (EC 5.3.1.13), encoded by unknown gene.
- 2-Dehydro-3-deoxy-D-gluconate + ATP → 2-Dehydro-3-deoxy-D-gluconate 6-phosphate + ADP + H+ in the cytosol. 2-dehydro-3-deoxygluconokinase (EC 2.7.1.178, 2.7.1.45), encoded by g.726.peg.694.
- L-Ribulose 5-phosphate ⇌ L-Xylulose 5-phosphate in the cytosol. L-ribulose-5-phosphate 3-epimerase, encoded by 306263.1.peg.202.
- aldehydo-D-xylose ⇌ D-xylulose in the cytosol. xylose isomerase (EC 5.3.1.5), encoded by g.726.peg.809.

Genes: g.726.peg.694, 306263.1.peg.202, g.726.peg.809